Transport, extracellular in Parabacteroides distasonis ATCC 8503
Subsystem of EMBL GEMs Parabacteroides distasonis ATCC 8503, a genome-scale metabolic model of Parabacteroides distasonis ATCC 8503. It holds 35 reactions and 20 genes.
The model file names no subsystems; reactions are grouped by the subsystem or pathway that their identifiers have in BiGG, VMH, KEGG or MetaCyc, so a group may be only a fragment of its pathway.

- Acetaldehyde [extracellular space] <=> Acetaldehyde [cytosol]. Acetaldehyde reversible transport, spontaneous (no gene).
- Adenine [extracellular space] + H+ [extracellular space] => Adenine [cytosol] + H+ [cytosol]. Adenine transport in via proton symport, encoded by WP_011966479.1.
- L-Alanine [extracellular space] + H+ [extracellular space] <=> L-Alanine [cytosol] + H+ [cytosol]. L alanine reversible transport via proton symport, encoded by WP_005863901.1.
- L-Arginine [extracellular space] + H+ [extracellular space] => L-Arginine [cytosol] + H+ [cytosol]. L arganine reversible transport via proton symport, encoded by WP_008779877.1.
- L-Aspartate [extracellular space] + 3 H+ [extracellular space] => L-Aspartate [cytosol] + 3 H+ [cytosol]. L-asparate transport via proton symport (3 H), encoded by WP_008780146.1.
- Choline [extracellular space] + H+ [extracellular space] <=> Choline [cytosol] + H+ [cytosol]. Choline transport via proton symport, no gene assigned.
- CO2 [extracellular space] <=> CO2 [cytosol]. CO2 transporter via diffusion, spontaneous (no gene).
- Deoxyadenosine [extracellular space] + H+ [extracellular space] => Deoxyadenosine [cytosol] + H+ [cytosol]. Deoxyadenosine transport in via proton symport, encoded by WP_005854986.1.
- Deoxycytidine [extracellular space] + H+ [extracellular space] => Deoxycytidine [cytosol] + H+ [cytosol]. Deoxycytidine transport in via proton symport, encoded by WP_005854986.1.
- ATP [cytosol] + H2O [cytosol] + Deoxyribose [extracellular space] => ADP [cytosol] + H+ [cytosol] + Phosphate [cytosol] + Deoxyribose [cytosol]. Deoxyribose transport via ABC system, no gene assigned.
- Deoxyuridine [extracellular space] + H+ [extracellular space] => Deoxyuridine [cytosol] + H+ [cytosol]. Deoxyuridine transport in via proton symport, encoded by WP_005854986.1.
- L-Fucose [extracellular space] + H+ [extracellular space] <=> L-Fucose [cytosol] + H+ [cytosol]. L-fucose transport via proton symport, encoded by WP_011965887.1.
- Fumarate [extracellular space] + 3 H+ [extracellular space] => Fumarate [cytosol] + 3 H+ [cytosol]. Fumarate transport via proton symport (3 H), encoded by WP_008780146.1.
- D-Glucose [extracellular space] + H+ [extracellular space] => D-Glucose [cytosol] + H+ [cytosol]. D-glucose transport in via proton symport, encoded by WP_005858093.1 or WP_011967260.1.
- D-Glyceraldehyde [extracellular space] <=> D-Glyceraldehyde [cytosol]. Glyceraldehyde facilitated diffusion, encoded by FQN59_RS17185 [WP_005855011_1].
- Glycolate [extracellular space] + H+ [extracellular space] <=> Glycolate [cytosol] + H+ [cytosol]. Glycolate transport via proton symport, reversible, no gene assigned.
- Glycerol [cytosol] <=> Glycerol [extracellular space]. Glycerol transport via channel, encoded by FQN59_RS17185 [WP_005855011_1].
- Guanine [extracellular space] + H+ [extracellular space] => Guanine [cytosol] + H+ [cytosol]. Guanine reversible transport via proton symport, encoded by WP_011966479.1.
- H2O [extracellular space] <=> H2O [cytosol]. H2O transport via diffusion, spontaneous (no gene).
- Hydrogen sulfide [extracellular space] <=> Hydrogen sulfide [cytosol]. H2St, spontaneous (no gene).
- H+ [extracellular space] + L-Idonate [extracellular space] <=> H+ [cytosol] + L-Idonate [cytosol]. L-idonate transport via proton symport, reversible (EC 3.6.3), encoded by WP_008780488.1.
- H+ [extracellular space] + Potassium [extracellular space] => H+ [cytosol] + Potassium [cytosol]. Potassium reversible transport  via proton symport, encoded by WP_005855680.1 or WP_005859782.1 or FQN59_RS00490 [WP_008772362_1] or WP_008780644.1.
- H+ [extracellular space] + Lactose [extracellular space] <=> H+ [cytosol] + Lactose [cytosol]. Lactose transport via proton symport, no gene assigned.
- 3 H+ [extracellular space] + L-Malate [extracellular space] => 3 H+ [cytosol] + L-Malate [cytosol]. Malate transport via proton symport (3 H), encoded by WP_008780146.1.
- Sodium [cytosol] + H+ [extracellular space] => H+ [cytosol] + Sodium [extracellular space]. Sodium proton antiporter  HNA is 11, encoded by nhaA [WP_005857282_1] or WP_011966089.1 or WP_011966954.1.
- Ammonium [extracellular space] <=> Ammonium [cytosol]. Ammonia reversible transport, spontaneous (no gene).
- NMN [extracellular space] => NMN [cytosol]. NMN permease, encoded by WP_012056059.1.
- Nitric oxide [extracellular space] <=> Nitric oxide [cytosol]. NO transport (diffusion), no gene assigned.
- O2 [extracellular space] <=> O2 [cytosol]. O2 transport  diffusion, spontaneous (no gene).
- H+ [extracellular space] + L-Proline [extracellular space] <=> H+ [cytosol] + L-Proline [cytosol]. L proline reversible transport via proton symport, encoded by WP_011966424.1.
- 2 Sodium [extracellular space] + Sulfate [extracellular space] => 2 Sodium [cytosol] + Sulfate [cytosol]. SO4t4 2, encoded by WP_011966106.1.
- Spermidine [cytosol] + H+ [extracellular space] => H+ [cytosol] + Spermidine [extracellular space]. Spermidine transport out via proton antiport, no gene assigned.
- 3 H+ [extracellular space] + Succinate [extracellular space] => 3 H+ [cytosol] + Succinate [cytosol]. Succintate transport via proton symport (3 H), encoded by WP_008780146.1.
- Urea [extracellular space] <=> Urea [cytosol]. Urea transport via facilitate diffusion, encoded by FQN59_RS17185 [WP_005855011_1].
- H+ [extracellular space] + Uridine [extracellular space] => H+ [cytosol] + Uridine [cytosol]. Uridine transport in via proton symport, encoded by WP_005854986.1.

Genes: WP_011966479.1, WP_005863901.1, WP_008779877.1, WP_008780146.1, WP_005854986.1, WP_011965887.1, WP_005858093.1, WP_011967260.1, FQN59_RS17185, WP_008780488.1, WP_005855680.1, WP_005859782.1, FQN59_RS00490, WP_008780644.1, nhaA, WP_011966089.1, WP_011966954.1, WP_012056059.1, WP_011966424.1, WP_011966106.1